A KEGG organism pathway
Organism: Erwinia pyrifoliae Ep1/96 (Prokaryotes > Bacteria > Enterobacteria > Erwinia)
Derived from the reference map by orthology, which does not show that the pathway is active here.

Reaction sequence 1
(1) Choline => Betaine aldehyde. Choline + Acceptor <=> Betaine aldehyde + Reduced acceptor (R01025, EC 1.1.99.1). Catalysed by choline dehydrogenase: betA (EpC_18720).
(2) Betaine aldehyde => Betaine. Betaine aldehyde + NAD+ + H2O <=> Betaine + NADH + 2 H+ (R02565, EC 1.2.1.8). Catalysed by betaine-aldehyde dehydrogenase: betB (EpC_18730). Alternatively: Betaine aldehyde + NADP+ + H2O <=> Betaine + NADPH + 2 H+ (R02566, EC 1.2.1.8). Catalysed by betaine-aldehyde dehydrogenase: betB.

Reaction sequence 2 (genes listed for only part of it)
(1) Tetrahydrofolate <=> 5,10-Methylenetetrahydrofolate. 5,10-Methylenetetrahydrofolate + Glycine + H2O <=> Tetrahydrofolate + L-Serine (R00945, EC 2.1.2.1). Catalysed by glycine hydroxymethyltransferase: glyA (EpC_10220).
(2) 5,10-Methylenetetrahydrofolate <=> 5,10-Methenyltetrahydrofolate. 5,10-Methylenetetrahydrofolate + NADP+ <=> 5,10-Methenyltetrahydrofolate + NADPH (R01220, EC 1.5.1.5). Catalysed by methylenetetrahydrofolate dehydrogenase (NADP+) / methenyltetrahydrofolate cyclohydrolase: folD (EpC_25480).
(3) 5,10-Methenyltetrahydrofolate <=> 10-Formyltetrahydrofolate. 5,10-Methenyltetrahydrofolate + H2O <=> 10-Formyltetrahydrofolate + H+ (R01655, EC 3.5.4.9). Catalysed by methylenetetrahydrofolate dehydrogenase (NADP+) / methenyltetrahydrofolate cyclohydrolase: folD.
(4) 10-Formyltetrahydrofolate <=> Tetrahydrofolate. Reaction R00943. No gene is listed for this step.

Further reactions
- L-Methionine => S-Adenosyl-L-methionine. Orthophosphate + Diphosphate + S-Adenosyl-L-methionine <=> ATP + L-Methionine + H2O (R00177, EC 2.5.1.6). Catalysed by S-adenosylmethionine synthetase: metK (EpC_29760).
- Tetrahydrofolate <=> 5,10-Methylenetetrahydrofolate. [Protein]-S8-aminomethyldihydrolipoyllysine + Tetrahydrofolate <=> Dihydrolipoylprotein + 5,10-Methylenetetrahydrofolate + Ammonia (R04125, EC 2.1.2.10). Catalysed by glycine cleavage system T protein (aminomethyltransferase): gcvT (EpC_29410).
- 5,10-Methylenetetrahydrofolate <=> Dihydrofolate. dUMP + 5,10-Methylenetetrahydrofolate <=> Dihydrofolate + dTMP (R02101, EC 2.1.1.45). Catalysed by thymidylate synthase: thyA (EpC_28730).
- Dihydrofolate <=> Tetrahydrofolate. Tetrahydrofolate + NAD+ <=> Dihydrofolate + NADH + H+ (R00936, EC 1.5.1.3). Catalysed by dihydrofolate reductase: folA (EpC_07080).
- Dihydrofolate <=> Tetrahydrofolate. Tetrahydrofolate + NADP+ <=> Dihydrofolate + NADPH + H+ (R00939, EC 1.5.1.3). Catalysed by dihydrofolate reductase: folA.
- 5,10-Methylenetetrahydrofolate => 5-Methyltetrahydrofolate. 5-Methyltetrahydrofolate + NAD+ <=> 5,10-Methylenetetrahydrofolate + NADH + H+ (R07168, EC 1.5.1.54). Catalysed by methylenetetrahydrofolate reductase (NADH): metF (EpC_01520).
- 5,10-Methenyltetrahydrofolate => Folinic acid. Folinic acid <=> 5,10-Methenyltetrahydrofolate + H2O (R02300, EC 2.1.2.10). Catalysed by glycine cleavage system T protein (aminomethyltransferase): gcvT.
- Folinic acid => 5,10-Methenyltetrahydrofolate. ATP + Folinic acid + H+ <=> ADP + Orthophosphate + 5,10-Methenyltetrahydrofolate (R02301, EC 6.3.3.2). Catalysed by 5-formyltetrahydrofolate cyclo-ligase: EpC_29490.
- 5,10-Methenyltetrahydrofolate => Tetrahydrofolate. 5'-Phosphoribosylglycinamide + 5,10-Methenyltetrahydrofolate + H2O <=> 5'-Phosphoribosyl-N-formylglycinamide + Tetrahydrofolate (R04326, EC 2.1.2.2). Catalysed by phosphoribosylglycinamide formyltransferase 1: purN (EpC_10860).
- 10-Formyltetrahydrofolate => Tetrahydrofolate. 10-Formyltetrahydrofolate + H2O <=> Formate + Tetrahydrofolate (R00944, EC 3.5.1.10). Catalysed by formyltetrahydrofolate deformylase: purU (EpC_16420).
- 10-Formyltetrahydrofolate <=> Tetrahydrofolate. 10-Formyltetrahydrofolate + 5'-Phosphoribosylglycinamide <=> Tetrahydrofolate + 5'-Phosphoribosyl-N-formylglycinamide (R04325, EC 2.1.2.2). Catalysed by phosphoribosylglycinamide formyltransferase 1: purN.
- 10-Formyltetrahydrofolate <=> Tetrahydrofolate. 10-Formyltetrahydrofolate + 1-(5'-Phosphoribosyl)-5-amino-4-imidazolecarboxamide <=> Tetrahydrofolate + 1-(5'-Phosphoribosyl)-5-formamido-4-imidazolecarboxamide (R04560, EC 2.1.2.3). Catalysed by phosphoribosylaminoimidazolecarboxamide formyltransferase / IMP cyclohydrolase: purH (EpC_02700).
- Folate => Tetrahydrofolate. Tetrahydrofolate + 2 NAD+ <=> Folate + 2 NADH + 2 H+ (R00937, EC 1.5.1.3). Catalysed by dihydrofolate reductase: folA.
- Folate => Tetrahydrofolate. Tetrahydrofolate + 2 NADP+ <=> Folate + 2 NADPH + 2 H+ (R00940, EC 1.5.1.3). Catalysed by dihydrofolate reductase: folA.
- Folate <=> Dihydrofolate. Dihydrofolate + NAD+ <=> Folate + NADH + H+ (R02235, EC 1.5.1.3). Catalysed by dihydrofolate reductase: folA.
- Folate <=> Dihydrofolate. Dihydrofolate + NADP+ <=> Folate + NADPH + H+ (R02236, EC 1.5.1.3). Catalysed by dihydrofolate reductase: folA.

Other genes on the map
- gcvP1 (EpC_29390): Glycine dehydrogenase [decarboxylating] 1 [K00281; EC 1.4.4.2]
- lpdA (EpC_07930): Pyruvate dehydrogenase multienzyme complex, Dihydrolipoamide dehydrogenase component [K00382; EC 1.8.1.4]
- gcvH (EpC_29400): glycine cleavage system H protein [K02437]

Name of this pathway: One carbon pool by folate - Erwinia pyrifoliae Ep1/96
KEGG pathway epy00670
Class: Metabolism > Metabolism of cofactors and vitamins

Modules complete in this genome
- Tetrahydrofolate biosynthesis, GTP => THF (M00126)
- Betaine biosynthesis, choline => betaine (M00555)
- Glycine cleavage system (M00621)
